Pyrimidine synthesis in Morganella morganii subsp. morganii KT
Subsystem of AGORA 1.03 Morganella morganii subsp. morganii KT, a genome-scale metabolic model of Morganella morganii subsp. morganii KT. It holds 25 reactions and 19 genes.

1. Carbamoyl-Phosphate Synthase (Glutamine-Hydrolysing) (CBPS), EC 6.3.5.5
   2 ATP + L-glutamine + H2O + Bicarbonate → 2 ADP + Carbamoyl phosphate + L-glutamate(1-) + 2 H+ + phosphate  (cytosol)
   Genes: 1124991.3.peg.2094 or 1124991.3.peg.2095

2. aspartate carbamoyltransferase (ASPCT), EC 2.1.3.2
   L-aspartate(1-) + Carbamoyl phosphate → N-Carbamoyl-L-aspartate + H+ + phosphate  (cytosol)
   Genes: 1124991.3.peg.129

3. Dihydroorotase (DHORTS), EC 3.5.2.3
   (S)-dihydroorotate + H2O ⇌ N-Carbamoyl-L-aspartate + H+  (cytosol)
   Genes: 1124991.3.peg.1883

4. CTP Synthase (Glutamine) (CTPS2), EC 6.3.4.2
   ATP + L-glutamine + H2O + UTP → ADP + CTP + L-glutamate(1-) + 2 H+ + phosphate  (cytosol)
   Genes: 1124991.3.peg.1063

5. dihydoorotic acid dehydrogenase (quinone8) (DHORD2)
   (S)-dihydroorotate + Ubiquinone-8 → Orotate + Ubiquinol-8  (cytosol)
   Genes: g.24411.CDS.298

6. Orotidine-5-phosphate pyrophosphate phosphoribosyltransferase (OROTPT)
   Orotate + 5-Phospho-alpha-D-ribose 1-diphosphate → Orotidine 5-phosphate + Diphosphate  (cytosol)
   Genes: 1124991.3.peg.1690

7. Orotidine-5-Phosphate Decarboxylase (OMPDC), EC 4.1.1.23
   H+ + Orotidine 5-phosphate → CO2 + UMP  (cytosol)
   Genes: 1124991.3.peg.2990

8. dihydroorotic acid (menaquinone-8) (DHORD5)
   (S)-dihydroorotate + Menaquinone 8 → Menaquinol 8 + Orotate  (cytosol)
   Genes: g.24411.CDS.298

9. Fumarate dependent DHORD (DHORDfum), EC 1.3.98.1
   (S)-dihydroorotate + Fumarate → Orotate + Succinate  (cytosol)
   Genes: 1124991.3.peg.964

10. thymidine kinase GTPThymidine (TMDK2)
   GTP + Thymidine → dTMP + GDP + H+  (cytosol)

11. Uridine Kinase (ATP:Uridine) (URIK1), EC 2.7.1.213, 2.7.1.48
   ATP + Uridine → ADP + H+ + UMP  (cytosol)
   Genes: g.24411.CDS.887

12. cytidine kinase (dCTP:Cytidine) (URIK10)
   Cytidine + dCTP → CMP + dCDP + H+  (cytosol)
   Genes: g.24411.CDS.887

13. cytidine kinase (dUTP:Cytidine) (URIK11)
   Cytidine + dUTP → CMP + dUDP + H+  (cytosol)
   Genes: g.24411.CDS.887

14. cytidine kinase (dATP:Cytidine) (URIK12)
   Cytidine + dATP → CMP + dADP + H+  (cytosol)
   Genes: g.24411.CDS.887

15. cytidine kinase (dGTP:Cytidine) (URIK13)
   Cytidine + dGTP → CMP + dGDP + H+  (cytosol)
   Genes: g.24411.CDS.887

16. cytidine kinase (dTTP:Cytidine) (URIK14)
   Cytidine + dTTP → CMP + dTDP + H+  (cytosol)
   Genes: g.24411.CDS.887

17. uridine kinase (GTP:Uridine) (URIK2), EC 2.7.1.48
   GTP + Uridine → GDP + H+ + UMP  (cytosol)
   Genes: g.24411.CDS.887

18. Urik3 (URIK3), EC 2.7.1.48
   ITP(3-) + Uridine → H+ + IDP(3-) + UMP  (cytosol)
   Genes: g.24411.CDS.887

19. uridine kinase (UTP:Uridine) (URIK4)
   Uridine + UTP → H+ + UDP + UMP  (cytosol)
   Genes: g.24411.CDS.887

20. uridine kinase (dCTP:Uridine) (URIK5)
   dCTP + Uridine → dCDP + H+ + UMP  (cytosol)
   Genes: g.24411.CDS.887

21. uridine kinase (dUTP:Uridine) (URIK6)
   dUTP + Uridine → dUDP + H+ + UMP  (cytosol)
   Genes: g.24411.CDS.887

22. uridine kinase (dATP:Uridine) (URIK7)
   dATP + Uridine → dADP + H+ + UMP  (cytosol)
   Genes: g.24411.CDS.887

23. uridine kinase (dGTP:Uridine) (URIK8)
   dGTP + Uridine → dGDP + H+ + UMP  (cytosol)
   Genes: g.24411.CDS.887

24. uridine kinase (dTTP:Uridine) (URIK9)
   dTTP + Uridine → dTDP + H+ + UMP  (cytosol)
   Genes: g.24411.CDS.887

25. yUMP synthetase (YUMPS)
   alpha-D-Ribose 5-phosphate + uracil ⇌ H2O + Pseudouridine 5-phosphate  (cytosol)
   Genes: (g.24411.CDS.590 and g.24411.CDS.346) or (g.24411.CDS.2923 and g.24411.CDS.2016 and g.24411.CDS.2103 and g.24411.CDS.2909 and (g.24411.CDS.393 or g.24411.CDS.2927) and g.24411.CDS.3126)